Organism: Homo sapiens

Pathways:
De Novo Triacylglycerol Biosynthesis TG(16:1(9Z)/18:1(9Z)/20:2(11Z,14Z)) (SMP32851); De Novo Triacylglycerol Biosynthesis TG(16:1(9Z)/18:1(9Z)/20:3(5Z,8Z,11Z)) (SMP21354); De Novo Triacylglycerol Biosynthesis TG(16:1(9Z)/18:1(9Z)/20:3(8Z,11Z,14Z)) (SMP32852); De Novo Triacylglycerol Biosynthesis TG(16:1(9Z)/18:1(9Z)/20:4(5Z,8Z,11Z,14Z)) (SMP15986); De Novo Triacylglycerol Biosynthesis TG(16:1(9Z)/18:1(9Z)/20:4(8Z,11Z,14Z,17Z)) (SMP21363); De Novo Triacylglycerol Biosynthesis TG(16:1(9Z)/18:1(9Z)/20:5(5Z,8Z,11Z,14Z,17Z)) (SMP21364); De Novo Triacylglycerol Biosynthesis TG(16:1(9Z)/18:1(9Z)/22:1(13Z)) (SMP21355); De Novo Triacylglycerol Biosynthesis TG(16:1(9Z)/18:1(9Z)/22:2(13Z,16Z)) (SMP21358); De Novo Triacylglycerol Biosynthesis TG(16:1(9Z)/18:1(9Z)/22:4(7Z,10Z,13Z,16Z)) (SMP21359); De Novo Triacylglycerol Biosynthesis TG(16:1(9Z)/18:1(9Z)/22:5(4Z,7Z,10Z,13Z,16Z)) (SMP21360); De Novo Triacylglycerol Biosynthesis TG(16:1(9Z)/18:1(9Z)/22:5(7Z,10Z,13Z,16Z,19Z)) (SMP21365); De Novo Triacylglycerol Biosynthesis TG(16:1(9Z)/18:1(9Z)/22:6(4Z,7Z,10Z,13Z,16Z,19Z)) (SMP21366); De Novo Triacylglycerol Biosynthesis TG(16:1(9Z)/18:1(9Z)/24:1(15Z)) (SMP21356); De Novo Triacylglycerol Biosynthesis TG(16:1(9Z)/18:2(9Z,12Z)/16:1(9Z)) (SMP21441); De Novo Triacylglycerol Biosynthesis TG(16:1(9Z)/18:2(9Z,12Z)/18:1(11Z)) (SMP21442); De Novo Triacylglycerol Biosynthesis TG(16:1(9Z)/18:2(9Z,12Z)/18:1(9Z)) (SMP21443); De Novo Triacylglycerol Biosynthesis TG(16:1(9Z)/18:2(9Z,12Z)/18:2(9Z,12Z)) (SMP15991); De Novo Triacylglycerol Biosynthesis TG(16:1(9Z)/18:2(9Z,12Z)/18:3(6Z,9Z,12Z)) (SMP21447); De Novo Triacylglycerol Biosynthesis TG(16:1(9Z)/18:2(9Z,12Z)/18:3(9Z,12Z,15Z)) (SMP21451); De Novo Triacylglycerol Biosynthesis TG(16:1(9Z)/18:2(9Z,12Z)/18:4(6Z,9Z,12Z,15Z)) (SMP21452); De Novo Triacylglycerol Biosynthesis TG(16:1(9Z)/18:2(9Z,12Z)/20:0) (SMP15989); De Novo Triacylglycerol Biosynthesis TG(16:1(9Z)/18:2(9Z,12Z)/20:1(11Z)) (SMP15990); De Novo Triacylglycerol Biosynthesis TG(16:1(9Z)/18:2(9Z,12Z)/20:2(11Z,14Z)) (SMP32853); De Novo Triacylglycerol Biosynthesis TG(16:1(9Z)/18:2(9Z,12Z)/20:3(5Z,8Z,11Z)) (SMP21444); De Novo Triacylglycerol Biosynthesis TG(16:1(9Z)/18:2(9Z,12Z)/20:3(8Z,11Z,14Z)) (SMP32854); De Novo Triacylglycerol Biosynthesis TG(16:1(9Z)/18:2(9Z,12Z)/20:4(5Z,8Z,11Z,14Z)) (SMP15992); De Novo Triacylglycerol Biosynthesis TG(16:1(9Z)/18:2(9Z,12Z)/20:4(8Z,11Z,14Z,17Z)) (SMP21453); De Novo Triacylglycerol Biosynthesis TG(16:1(9Z)/18:2(9Z,12Z)/20:5(5Z,8Z,11Z,14Z,17Z)) (SMP21454); De Novo Triacylglycerol Biosynthesis TG(16:1(9Z)/18:2(9Z,12Z)/22:1(13Z)) (SMP21445); De Novo Triacylglycerol Biosynthesis TG(16:1(9Z)/18:2(9Z,12Z)/22:2(13Z,16Z)) (SMP21448); De Novo Triacylglycerol Biosynthesis TG(16:1(9Z)/18:2(9Z,12Z)/22:4(7Z,10Z,13Z,16Z)) (SMP21449); De Novo Triacylglycerol Biosynthesis TG(16:1(9Z)/18:2(9Z,12Z)/22:5(4Z,7Z,10Z,13Z,16Z)) (SMP21450); De Novo Triacylglycerol Biosynthesis TG(16:1(9Z)/18:2(9Z,12Z)/22:5(7Z,10Z,13Z,16Z,19Z)) (SMP21455); De Novo Triacylglycerol Biosynthesis TG(16:1(9Z)/18:2(9Z,12Z)/22:6(4Z,7Z,10Z,13Z,16Z,19Z)) (SMP21456); De Novo Triacylglycerol Biosynthesis TG(16:1(9Z)/18:2(9Z,12Z)/24:1(15Z)) (SMP21446); De Novo Triacylglycerol Biosynthesis TG(16:1(9Z)/18:3(6Z,9Z,12Z)/16:1(9Z)) (SMP21457); De Novo Triacylglycerol Biosynthesis TG(16:1(9Z)/18:3(6Z,9Z,12Z)/18:1(11Z)) (SMP21458); De Novo Triacylglycerol Biosynthesis TG(16:1(9Z)/18:3(6Z,9Z,12Z)/18:1(9Z)) (SMP21459); De Novo Triacylglycerol Biosynthesis TG(16:1(9Z)/18:3(6Z,9Z,12Z)/18:2(9Z,12Z)) (SMP21464); De Novo Triacylglycerol Biosynthesis TG(16:1(9Z)/18:3(6Z,9Z,12Z)/18:3(6Z,9Z,12Z)) (SMP21465); De Novo Triacylglycerol Biosynthesis TG(16:1(9Z)/18:3(6Z,9Z,12Z)/18:3(9Z,12Z,15Z)) (SMP21470); De Novo Triacylglycerol Biosynthesis TG(16:1(9Z)/18:3(6Z,9Z,12Z)/18:4(6Z,9Z,12Z,15Z)) (SMP21471); De Novo Triacylglycerol Biosynthesis TG(16:1(9Z)/18:3(6Z,9Z,12Z)/20:1(11Z)) (SMP21460); De Novo Triacylglycerol Biosynthesis TG(16:1(9Z)/18:3(6Z,9Z,12Z)/20:2(11Z,14Z)) (SMP32855); De Novo Triacylglycerol Biosynthesis TG(16:1(9Z)/18:3(6Z,9Z,12Z)/20:3(5Z,8Z,11Z)) (SMP21461); De Novo Triacylglycerol Biosynthesis TG(16:1(9Z)/18:3(6Z,9Z,12Z)/20:3(8Z,11Z,14Z)) (SMP32856); De Novo Triacylglycerol Biosynthesis TG(16:1(9Z)/18:3(6Z,9Z,12Z)/20:4(5Z,8Z,11Z,14Z)) (SMP21466); De Novo Triacylglycerol Biosynthesis TG(16:1(9Z)/18:3(6Z,9Z,12Z)/20:4(8Z,11Z,14Z,17Z)) (SMP21472); De Novo Triacylglycerol Biosynthesis TG(16:1(9Z)/18:3(6Z,9Z,12Z)/20:5(5Z,8Z,11Z,14Z,17Z)) (SMP21473); De Novo Triacylglycerol Biosynthesis TG(16:1(9Z)/18:3(6Z,9Z,12Z)/22:1(13Z)) (SMP21462); De Novo Triacylglycerol Biosynthesis TG(16:1(9Z)/18:3(6Z,9Z,12Z)/22:2(13Z,16Z)) (SMP21467); De Novo Triacylglycerol Biosynthesis TG(16:1(9Z)/18:3(6Z,9Z,12Z)/22:4(7Z,10Z,13Z,16Z)) (SMP21468); De Novo Triacylglycerol Biosynthesis TG(16:1(9Z)/18:3(6Z,9Z,12Z)/22:5(4Z,7Z,10Z,13Z,16Z)) (SMP21469); De Novo Triacylglycerol Biosynthesis TG(16:1(9Z)/18:3(6Z,9Z,12Z)/22:5(7Z,10Z,13Z,16Z,19Z)) (SMP21474); De Novo Triacylglycerol Biosynthesis TG(16:1(9Z)/18:3(6Z,9Z,12Z)/22:6(4Z,7Z,10Z,13Z,16Z,19Z)) (SMP21475); De Novo Triacylglycerol Biosynthesis TG(16:1(9Z)/18:3(6Z,9Z,12Z)/24:1(15Z)) (SMP21463); De Novo Triacylglycerol Biosynthesis TG(16:1(9Z)/18:3(9Z,12Z,15Z)/16:1(9Z)) (SMP21551); De Novo Triacylglycerol Biosynthesis TG(16:1(9Z)/18:3(9Z,12Z,15Z)/18:1(11Z)) (SMP21552); De Novo Triacylglycerol Biosynthesis TG(16:1(9Z)/18:3(9Z,12Z,15Z)/18:1(9Z)) (SMP21553); De Novo Triacylglycerol Biosynthesis TG(16:1(9Z)/18:3(9Z,12Z,15Z)/18:2(9Z,12Z)) (SMP21558); De Novo Triacylglycerol Biosynthesis TG(16:1(9Z)/18:3(9Z,12Z,15Z)/18:3(6Z,9Z,12Z)) (SMP21559); De Novo Triacylglycerol Biosynthesis TG(16:1(9Z)/18:3(9Z,12Z,15Z)/18:3(9Z,12Z,15Z)) (SMP21564); De Novo Triacylglycerol Biosynthesis TG(16:1(9Z)/18:3(9Z,12Z,15Z)/18:4(6Z,9Z,12Z,15Z)) (SMP21565); De Novo Triacylglycerol Biosynthesis TG(16:1(9Z)/18:3(9Z,12Z,15Z)/20:1(11Z)) (SMP21554); De Novo Triacylglycerol Biosynthesis TG(16:1(9Z)/18:3(9Z,12Z,15Z)/20:2(11Z,14Z)) (SMP32857); De Novo Triacylglycerol Biosynthesis TG(16:1(9Z)/18:3(9Z,12Z,15Z)/20:3(5Z,8Z,11Z)) (SMP21555); De Novo Triacylglycerol Biosynthesis TG(16:1(9Z)/18:3(9Z,12Z,15Z)/20:3(8Z,11Z,14Z)) (SMP32858); De Novo Triacylglycerol Biosynthesis TG(16:1(9Z)/18:3(9Z,12Z,15Z)/20:4(5Z,8Z,11Z,14Z)) (SMP21560); De Novo Triacylglycerol Biosynthesis TG(16:1(9Z)/18:3(9Z,12Z,15Z)/20:4(8Z,11Z,14Z,17Z)) (SMP21566); De Novo Triacylglycerol Biosynthesis TG(16:1(9Z)/18:3(9Z,12Z,15Z)/20:5(5Z,8Z,11Z,14Z,17Z)) (SMP21567); De Novo Triacylglycerol Biosynthesis TG(16:1(9Z)/18:3(9Z,12Z,15Z)/22:1(13Z)) (SMP21556); De Novo Triacylglycerol Biosynthesis TG(16:1(9Z)/18:3(9Z,12Z,15Z)/22:2(13Z,16Z)) (SMP21561); De Novo Triacylglycerol Biosynthesis TG(16:1(9Z)/18:3(9Z,12Z,15Z)/22:4(7Z,10Z,13Z,16Z)) (SMP21562); De Novo Triacylglycerol Biosynthesis TG(16:1(9Z)/18:3(9Z,12Z,15Z)/22:5(4Z,7Z,10Z,13Z,16Z)) (SMP21563); De Novo Triacylglycerol Biosynthesis TG(16:1(9Z)/18:3(9Z,12Z,15Z)/22:5(7Z,10Z,13Z,16Z,19Z)) (SMP21568); De Novo Triacylglycerol Biosynthesis TG(16:1(9Z)/18:3(9Z,12Z,15Z)/22:6(4Z,7Z,10Z,13Z,16Z,19Z)) (SMP21569); De Novo Triacylglycerol Biosynthesis TG(16:1(9Z)/18:3(9Z,12Z,15Z)/24:1(15Z)) (SMP21557); De Novo Triacylglycerol Biosynthesis TG(16:1(9Z)/18:4(6Z,9Z,12Z,15Z)/16:1(9Z)) (SMP21570); De Novo Triacylglycerol Biosynthesis TG(16:1(9Z)/18:4(6Z,9Z,12Z,15Z)/18:1(11Z)) (SMP21571); De Novo Triacylglycerol Biosynthesis TG(16:1(9Z)/18:4(6Z,9Z,12Z,15Z)/18:1(9Z)) (SMP21572); De Novo Triacylglycerol Biosynthesis TG(16:1(9Z)/18:4(6Z,9Z,12Z,15Z)/18:2(9Z,12Z)) (SMP21577); De Novo Triacylglycerol Biosynthesis TG(16:1(9Z)/18:4(6Z,9Z,12Z,15Z)/18:3(6Z,9Z,12Z)) (SMP21578); De Novo Triacylglycerol Biosynthesis TG(16:1(9Z)/18:4(6Z,9Z,12Z,15Z)/18:3(9Z,12Z,15Z)) (SMP21583); De Novo Triacylglycerol Biosynthesis TG(16:1(9Z)/18:4(6Z,9Z,12Z,15Z)/18:4(6Z,9Z,12Z,15Z)) (SMP21584); De Novo Triacylglycerol Biosynthesis TG(16:1(9Z)/18:4(6Z,9Z,12Z,15Z)/20:1(11Z)) (SMP21573); De Novo Triacylglycerol Biosynthesis TG(16:1(9Z)/18:4(6Z,9Z,12Z,15Z)/20:2(11Z,14Z)) (SMP32859); De Novo Triacylglycerol Biosynthesis TG(16:1(9Z)/18:4(6Z,9Z,12Z,15Z)/20:3(5Z,8Z,11Z)) (SMP21574); De Novo Triacylglycerol Biosynthesis TG(16:1(9Z)/18:4(6Z,9Z,12Z,15Z)/20:3(8Z,11Z,14Z)) (SMP32860); De Novo Triacylglycerol Biosynthesis TG(16:1(9Z)/18:4(6Z,9Z,12Z,15Z)/20:4(5Z,8Z,11Z,14Z)) (SMP21579); De Novo Triacylglycerol Biosynthesis TG(16:1(9Z)/18:4(6Z,9Z,12Z,15Z)/20:4(8Z,11Z,14Z,17Z)) (SMP21585); De Novo Triacylglycerol Biosynthesis TG(16:1(9Z)/18:4(6Z,9Z,12Z,15Z)/20:5(5Z,8Z,11Z,14Z,17Z)) (SMP21586); De Novo Triacylglycerol Biosynthesis TG(16:1(9Z)/18:4(6Z,9Z,12Z,15Z)/22:1(13Z)) (SMP21575); De Novo Triacylglycerol Biosynthesis TG(16:1(9Z)/18:4(6Z,9Z,12Z,15Z)/22:2(13Z,16Z)) (SMP21580); De Novo Triacylglycerol Biosynthesis TG(16:1(9Z)/18:4(6Z,9Z,12Z,15Z)/22:4(7Z,10Z,13Z,16Z)) (SMP21581); De Novo Triacylglycerol Biosynthesis TG(16:1(9Z)/18:4(6Z,9Z,12Z,15Z)/22:5(4Z,7Z,10Z,13Z,16Z)) (SMP21582); De Novo Triacylglycerol Biosynthesis TG(16:1(9Z)/18:4(6Z,9Z,12Z,15Z)/22:5(7Z,10Z,13Z,16Z,19Z)) (SMP21587); De Novo Triacylglycerol Biosynthesis TG(16:1(9Z)/18:4(6Z,9Z,12Z,15Z)/22:6(4Z,7Z,10Z,13Z,16Z,19Z)) (SMP21588); De Novo Triacylglycerol Biosynthesis TG(16:1(9Z)/18:4(6Z,9Z,12Z,15Z)/24:1(15Z)) (SMP21576); De Novo Triacylglycerol Biosynthesis TG(16:1(9Z)/20:0/16:1(9Z)) (SMP21245); De Novo Triacylglycerol Biosynthesis TG(16:1(9Z)/20:0/18:1(11Z)) (SMP21246); De Novo Triacylglycerol Biosynthesis TG(16:1(9Z)/20:0/18:1(9Z)) (SMP21247); De Novo Triacylglycerol Biosynthesis TG(16:1(9Z)/20:0/18:2(9Z,12Z)) (SMP21251); De Novo Triacylglycerol Biosynthesis TG(16:1(9Z)/20:0/18:3(6Z,9Z,12Z)) (SMP21252); De Novo Triacylglycerol Biosynthesis TG(16:1(9Z)/20:0/18:3(9Z,12Z,15Z)) (SMP21256); De Novo Triacylglycerol Biosynthesis TG(16:1(9Z)/20:0/18:4(6Z,9Z,12Z,15Z)) (SMP21257); De Novo Triacylglycerol Biosynthesis TG(16:1(9Z)/20:0/20:0) (SMP15971); De Novo Triacylglycerol Biosynthesis TG(16:1(9Z)/20:0/20:1(11Z)) (SMP15972); De Novo Triacylglycerol Biosynthesis TG(16:1(9Z)/20:0/20:2(11Z,14Z)) (SMP32861); De Novo Triacylglycerol Biosynthesis TG(16:1(9Z)/20:0/20:3(5Z,8Z,11Z)) (SMP21248); De Novo Triacylglycerol Biosynthesis TG(16:1(9Z)/20:0/20:3(8Z,11Z,14Z)) (SMP32862); De Novo Triacylglycerol Biosynthesis TG(16:1(9Z)/20:0/20:4(5Z,8Z,11Z,14Z)) (SMP15973); De Novo Triacylglycerol Biosynthesis TG(16:1(9Z)/20:0/20:4(8Z,11Z,14Z,17Z)) (SMP21258); De Novo Triacylglycerol Biosynthesis TG(16:1(9Z)/20:0/20:5(5Z,8Z,11Z,14Z,17Z)) (SMP21259); De Novo Triacylglycerol Biosynthesis TG(16:1(9Z)/20:0/22:1(13Z)) (SMP21249); De Novo Triacylglycerol Biosynthesis TG(16:1(9Z)/20:0/22:2(13Z,16Z)) (SMP21253); De Novo Triacylglycerol Biosynthesis TG(16:1(9Z)/20:0/22:4(7Z,10Z,13Z,16Z)) (SMP21254); De Novo Triacylglycerol Biosynthesis TG(16:1(9Z)/20:0/22:5(4Z,7Z,10Z,13Z,16Z)) (SMP21255); De Novo Triacylglycerol Biosynthesis TG(16:1(9Z)/20:0/22:5(7Z,10Z,13Z,16Z,19Z)) (SMP21260); De Novo Triacylglycerol Biosynthesis TG(16:1(9Z)/20:0/22:6(4Z,7Z,10Z,13Z,16Z,19Z)) (SMP21261); De Novo Triacylglycerol Biosynthesis TG(16:1(9Z)/20:0/24:1(15Z)) (SMP21250); De Novo Triacylglycerol Biosynthesis TG(16:1(9Z)/20:1(11Z)/16:1(9Z)) (SMP21367); De Novo Triacylglycerol Biosynthesis TG(16:1(9Z)/20:1(11Z)/18:1(11Z)) (SMP21368); De Novo Triacylglycerol Biosynthesis TG(16:1(9Z)/20:1(11Z)/18:1(9Z)) (SMP21369); De Novo Triacylglycerol Biosynthesis TG(16:1(9Z)/20:1(11Z)/18:2(9Z,12Z)) (SMP21373); De Novo Triacylglycerol Biosynthesis TG(16:1(9Z)/20:1(11Z)/18:3(6Z,9Z,12Z)) (SMP21374); De Novo Triacylglycerol Biosynthesis TG(16:1(9Z)/20:1(11Z)/18:3(9Z,12Z,15Z)) (SMP21378); De Novo Triacylglycerol Biosynthesis TG(16:1(9Z)/20:1(11Z)/18:4(6Z,9Z,12Z,15Z)) (SMP21379); De Novo Triacylglycerol Biosynthesis TG(16:1(9Z)/20:1(11Z)/20:1(11Z)) (SMP15987); De Novo Triacylglycerol Biosynthesis TG(16:1(9Z)/20:1(11Z)/20:2(11Z,14Z)) (SMP32863); De Novo Triacylglycerol Biosynthesis TG(16:1(9Z)/20:1(11Z)/20:3(5Z,8Z,11Z)) (SMP21370); De Novo Triacylglycerol Biosynthesis TG(16:1(9Z)/20:1(11Z)/20:3(8Z,11Z,14Z)) (SMP32864); De Novo Triacylglycerol Biosynthesis TG(16:1(9Z)/20:1(11Z)/20:4(5Z,8Z,11Z,14Z)) (SMP15988); De Novo Triacylglycerol Biosynthesis TG(16:1(9Z)/20:1(11Z)/20:4(8Z,11Z,14Z,17Z)) (SMP21380); De Novo Triacylglycerol Biosynthesis TG(16:1(9Z)/20:1(11Z)/20:5(5Z,8Z,11Z,14Z,17Z)) (SMP21381); De Novo Triacylglycerol Biosynthesis TG(16:1(9Z)/20:1(11Z)/22:1(13Z)) (SMP21371); De Novo Triacylglycerol Biosynthesis TG(16:1(9Z)/20:1(11Z)/22:2(13Z,16Z)) (SMP21375); De Novo Triacylglycerol Biosynthesis TG(16:1(9Z)/20:1(11Z)/22:4(7Z,10Z,13Z,16Z)) (SMP21376); De Novo Triacylglycerol Biosynthesis TG(16:1(9Z)/20:1(11Z)/22:5(4Z,7Z,10Z,13Z,16Z)) (SMP21377); De Novo Triacylglycerol Biosynthesis TG(16:1(9Z)/20:1(11Z)/22:5(7Z,10Z,13Z,16Z,19Z)) (SMP21382); De Novo Triacylglycerol Biosynthesis TG(16:1(9Z)/20:1(11Z)/22:6(4Z,7Z,10Z,13Z,16Z,19Z)) (SMP21383); De Novo Triacylglycerol Biosynthesis TG(16:1(9Z)/20:1(11Z)/24:1(15Z)) (SMP21372); De Novo Triacylglycerol Biosynthesis TG(16:1(9Z)/20:2(11Z,14Z)/16:1(9Z)) (SMP32865); De Novo Triacylglycerol Biosynthesis TG(16:1(9Z)/20:2(11Z,14Z)/18:1(11Z)) (SMP32866); De Novo Triacylglycerol Biosynthesis TG(16:1(9Z)/20:2(11Z,14Z)/18:1(9Z)) (SMP32867); De Novo Triacylglycerol Biosynthesis TG(16:1(9Z)/20:2(11Z,14Z)/18:2(9Z,12Z)) (SMP32868); De Novo Triacylglycerol Biosynthesis TG(16:1(9Z)/20:2(11Z,14Z)/18:3(6Z,9Z,12Z)) (SMP32869); De Novo Triacylglycerol Biosynthesis TG(16:1(9Z)/20:2(11Z,14Z)/18:3(9Z,12Z,15Z)) (SMP32870); De Novo Triacylglycerol Biosynthesis TG(16:1(9Z)/20:2(11Z,14Z)/18:4(6Z,9Z,12Z,15Z)) (SMP32871); De Novo Triacylglycerol Biosynthesis TG(16:1(9Z)/20:2(11Z,14Z)/20:1(11Z)) (SMP32872); De Novo Triacylglycerol Biosynthesis TG(16:1(9Z)/20:2(11Z,14Z)/20:2(11Z,14Z)) (SMP32873); De Novo Triacylglycerol Biosynthesis TG(16:1(9Z)/20:2(11Z,14Z)/20:3(5Z,8Z,11Z)) (SMP32874); De Novo Triacylglycerol Biosynthesis TG(16:1(9Z)/20:2(11Z,14Z)/20:3(8Z,11Z,14Z)) (SMP32875); De Novo Triacylglycerol Biosynthesis TG(16:1(9Z)/20:2(11Z,14Z)/20:4(5Z,8Z,11Z,14Z)) (SMP32876); De Novo Triacylglycerol Biosynthesis TG(16:1(9Z)/20:2(11Z,14Z)/20:4(8Z,11Z,14Z,17Z)) (SMP32877); De Novo Triacylglycerol Biosynthesis TG(16:1(9Z)/20:2(11Z,14Z)/20:5(5Z,8Z,11Z,14Z,17Z)) (SMP32878); De Novo Triacylglycerol Biosynthesis TG(16:1(9Z)/20:2(11Z,14Z)/22:1(13Z)) (SMP32879); De Novo Triacylglycerol Biosynthesis TG(16:1(9Z)/20:2(11Z,14Z)/22:2(13Z,16Z)) (SMP32880); De Novo Triacylglycerol Biosynthesis TG(16:1(9Z)/20:2(11Z,14Z)/22:4(7Z,10Z,13Z,16Z)) (SMP32881); De Novo Triacylglycerol Biosynthesis TG(16:1(9Z)/20:2(11Z,14Z)/22:5(4Z,7Z,10Z,13Z,16Z)) (SMP32882); De Novo Triacylglycerol Biosynthesis TG(16:1(9Z)/20:2(11Z,14Z)/22:5(7Z,10Z,13Z,16Z,19Z)) (SMP32883); De Novo Triacylglycerol Biosynthesis TG(16:1(9Z)/20:2(11Z,14Z)/22:6(4Z,7Z,10Z,13Z,16Z,19Z)) (SMP32884); De Novo Triacylglycerol Biosynthesis TG(16:1(9Z)/20:2(11Z,14Z)/24:1(15Z)) (SMP32885); De Novo Triacylglycerol Biosynthesis TG(16:1(9Z)/20:3(5Z,8Z,11Z)/16:1(9Z)) (SMP21384); De Novo Triacylglycerol Biosynthesis TG(16:1(9Z)/20:3(5Z,8Z,11Z)/18:1(11Z)) (SMP21385); De Novo Triacylglycerol Biosynthesis TG(16:1(9Z)/20:3(5Z,8Z,11Z)/18:1(9Z)) (SMP21386); De Novo Triacylglycerol Biosynthesis TG(16:1(9Z)/20:3(5Z,8Z,11Z)/18:2(9Z,12Z)) (SMP21391); De Novo Triacylglycerol Biosynthesis TG(16:1(9Z)/20:3(5Z,8Z,11Z)/18:3(6Z,9Z,12Z)) (SMP21392); De Novo Triacylglycerol Biosynthesis TG(16:1(9Z)/20:3(5Z,8Z,11Z)/18:3(9Z,12Z,15Z)) (SMP21397); De Novo Triacylglycerol Biosynthesis TG(16:1(9Z)/20:3(5Z,8Z,11Z)/18:4(6Z,9Z,12Z,15Z)) (SMP21398); De Novo Triacylglycerol Biosynthesis TG(16:1(9Z)/20:3(5Z,8Z,11Z)/20:1(11Z)) (SMP21387); De Novo Triacylglycerol Biosynthesis TG(16:1(9Z)/20:3(5Z,8Z,11Z)/20:2(11Z,14Z)) (SMP32886); De Novo Triacylglycerol Biosynthesis TG(16:1(9Z)/20:3(5Z,8Z,11Z)/20:3(5Z,8Z,11Z)) (SMP21388); De Novo Triacylglycerol Biosynthesis TG(16:1(9Z)/20:3(5Z,8Z,11Z)/20:3(8Z,11Z,14Z)) (SMP32887); De Novo Triacylglycerol Biosynthesis TG(16:1(9Z)/20:3(5Z,8Z,11Z)/20:4(5Z,8Z,11Z,14Z)) (SMP21393); De Novo Triacylglycerol Biosynthesis TG(16:1(9Z)/20:3(5Z,8Z,11Z)/20:4(8Z,11Z,14Z,17Z)) (SMP21399); De Novo Triacylglycerol Biosynthesis TG(16:1(9Z)/20:3(5Z,8Z,11Z)/20:5(5Z,8Z,11Z,14Z,17Z)) (SMP21400); De Novo Triacylglycerol Biosynthesis TG(16:1(9Z)/20:3(5Z,8Z,11Z)/22:1(13Z)) (SMP21389); De Novo Triacylglycerol Biosynthesis TG(16:1(9Z)/20:3(5Z,8Z,11Z)/22:2(13Z,16Z)) (SMP21394); De Novo Triacylglycerol Biosynthesis TG(16:1(9Z)/20:3(5Z,8Z,11Z)/22:4(7Z,10Z,13Z,16Z)) (SMP21395); De Novo Triacylglycerol Biosynthesis TG(16:1(9Z)/20:3(5Z,8Z,11Z)/22:5(4Z,7Z,10Z,13Z,16Z)) (SMP21396); De Novo Triacylglycerol Biosynthesis TG(16:1(9Z)/20:3(5Z,8Z,11Z)/22:5(7Z,10Z,13Z,16Z,19Z)) (SMP21401); De Novo Triacylglycerol Biosynthesis TG(16:1(9Z)/20:3(5Z,8Z,11Z)/22:6(4Z,7Z,10Z,13Z,16Z,19Z)) (SMP21402); De Novo Triacylglycerol Biosynthesis TG(16:1(9Z)/20:3(5Z,8Z,11Z)/24:1(15Z)) (SMP21390); De Novo Triacylglycerol Biosynthesis TG(16:1(9Z)/20:3(8Z,11Z,14Z)/16:1(9Z)) (SMP32888); De Novo Triacylglycerol Biosynthesis TG(16:1(9Z)/20:3(8Z,11Z,14Z)/18:1(11Z)) (SMP32889); De Novo Triacylglycerol Biosynthesis TG(16:1(9Z)/20:3(8Z,11Z,14Z)/18:1(9Z)) (SMP32890); De Novo Triacylglycerol Biosynthesis TG(16:1(9Z)/20:3(8Z,11Z,14Z)/18:2(9Z,12Z)) (SMP32891); De Novo Triacylglycerol Biosynthesis TG(16:1(9Z)/20:3(8Z,11Z,14Z)/18:3(6Z,9Z,12Z)) (SMP32892); De Novo Triacylglycerol Biosynthesis TG(16:1(9Z)/20:3(8Z,11Z,14Z)/18:3(9Z,12Z,15Z)) (SMP32893); De Novo Triacylglycerol Biosynthesis TG(16:1(9Z)/20:3(8Z,11Z,14Z)/18:4(6Z,9Z,12Z,15Z)) (SMP32894); De Novo Triacylglycerol Biosynthesis TG(16:1(9Z)/20:3(8Z,11Z,14Z)/20:1(11Z)) (SMP32895); De Novo Triacylglycerol Biosynthesis TG(16:1(9Z)/20:3(8Z,11Z,14Z)/20:2(11Z,14Z)) (SMP32896); De Novo Triacylglycerol Biosynthesis TG(16:1(9Z)/20:3(8Z,11Z,14Z)/20:3(5Z,8Z,11Z)) (SMP32897); De Novo Triacylglycerol Biosynthesis TG(16:1(9Z)/20:3(8Z,11Z,14Z)/20:3(8Z,11Z,14Z)) (SMP32898); De Novo Triacylglycerol Biosynthesis TG(16:1(9Z)/20:3(8Z,11Z,14Z)/20:4(5Z,8Z,11Z,14Z)) (SMP32899); De Novo Triacylglycerol Biosynthesis TG(16:1(9Z)/20:3(8Z,11Z,14Z)/20:4(8Z,11Z,14Z,17Z)) (SMP32900); De Novo Triacylglycerol Biosynthesis TG(16:1(9Z)/20:3(8Z,11Z,14Z)/20:5(5Z,8Z,11Z,14Z,17Z)) (SMP32901); De Novo Triacylglycerol Biosynthesis TG(16:1(9Z)/20:3(8Z,11Z,14Z)/22:1(13Z)) (SMP32902); De Novo Triacylglycerol Biosynthesis TG(16:1(9Z)/20:3(8Z,11Z,14Z)/22:2(13Z,16Z)) (SMP32903); De Novo Triacylglycerol Biosynthesis TG(16:1(9Z)/20:3(8Z,11Z,14Z)/22:4(7Z,10Z,13Z,16Z)) (SMP32904); De Novo Triacylglycerol Biosynthesis TG(16:1(9Z)/20:3(8Z,11Z,14Z)/22:5(4Z,7Z,10Z,13Z,16Z)) (SMP32905); De Novo Triacylglycerol Biosynthesis TG(16:1(9Z)/20:3(8Z,11Z,14Z)/22:5(7Z,10Z,13Z,16Z,19Z)) (SMP32906); De Novo Triacylglycerol Biosynthesis TG(16:1(9Z)/20:3(8Z,11Z,14Z)/22:6(4Z,7Z,10Z,13Z,16Z,19Z)) (SMP32907); De Novo Triacylglycerol Biosynthesis TG(16:1(9Z)/20:3(8Z,11Z,14Z)/24:1(15Z)) (SMP32908); De Novo Triacylglycerol Biosynthesis TG(16:1(9Z)/20:4(5Z,8Z,11Z,14Z)/16:1(9Z)) (SMP21476); De Novo Triacylglycerol Biosynthesis TG(16:1(9Z)/20:4(5Z,8Z,11Z,14Z)/18:1(11Z)) (SMP21477); De Novo Triacylglycerol Biosynthesis TG(16:1(9Z)/20:4(5Z,8Z,11Z,14Z)/18:1(9Z)) (SMP21478); De Novo Triacylglycerol Biosynthesis TG(16:1(9Z)/20:4(5Z,8Z,11Z,14Z)/18:2(9Z,12Z)) (SMP21483); De Novo Triacylglycerol Biosynthesis TG(16:1(9Z)/20:4(5Z,8Z,11Z,14Z)/18:3(6Z,9Z,12Z)) (SMP21484); De Novo Triacylglycerol Biosynthesis TG(16:1(9Z)/20:4(5Z,8Z,11Z,14Z)/18:3(9Z,12Z,15Z)) (SMP21488); De Novo Triacylglycerol Biosynthesis TG(16:1(9Z)/20:4(5Z,8Z,11Z,14Z)/18:4(6Z,9Z,12Z,15Z)) (SMP21489); De Novo Triacylglycerol Biosynthesis TG(16:1(9Z)/20:4(5Z,8Z,11Z,14Z)/20:1(11Z)) (SMP21479); De Novo Triacylglycerol Biosynthesis TG(16:1(9Z)/20:4(5Z,8Z,11Z,14Z)/20:2(11Z,14Z)) (SMP32909); De Novo Triacylglycerol Biosynthesis TG(16:1(9Z)/20:4(5Z,8Z,11Z,14Z)/20:3(5Z,8Z,11Z)) (SMP21480); De Novo Triacylglycerol Biosynthesis TG(16:1(9Z)/20:4(5Z,8Z,11Z,14Z)/20:3(8Z,11Z,14Z)) (SMP32910); De Novo Triacylglycerol Biosynthesis TG(16:1(9Z)/20:4(5Z,8Z,11Z,14Z)/20:4(5Z,8Z,11Z,14Z)) (SMP15993); De Novo Triacylglycerol Biosynthesis TG(16:1(9Z)/20:4(5Z,8Z,11Z,14Z)/20:4(8Z,11Z,14Z,17Z)) (SMP21490); De Novo Triacylglycerol Biosynthesis TG(16:1(9Z)/20:4(5Z,8Z,11Z,14Z)/20:5(5Z,8Z,11Z,14Z,17Z)) (SMP21491); De Novo Triacylglycerol Biosynthesis TG(16:1(9Z)/20:4(5Z,8Z,11Z,14Z)/22:1(13Z)) (SMP21481); De Novo Triacylglycerol Biosynthesis TG(16:1(9Z)/20:4(5Z,8Z,11Z,14Z)/22:2(13Z,16Z)) (SMP21485); De Novo Triacylglycerol Biosynthesis TG(16:1(9Z)/20:4(5Z,8Z,11Z,14Z)/22:4(7Z,10Z,13Z,16Z)) (SMP21486); De Novo Triacylglycerol Biosynthesis TG(16:1(9Z)/20:4(5Z,8Z,11Z,14Z)/22:5(4Z,7Z,10Z,13Z,16Z)) (SMP21487); De Novo Triacylglycerol Biosynthesis TG(16:1(9Z)/20:4(5Z,8Z,11Z,14Z)/22:5(7Z,10Z,13Z,16Z,19Z)) (SMP21492); De Novo Triacylglycerol Biosynthesis TG(16:1(9Z)/20:4(5Z,8Z,11Z,14Z)/22:6(4Z,7Z,10Z,13Z,16Z,19Z)) (SMP21493); De Novo Triacylglycerol Biosynthesis TG(16:1(9Z)/20:4(5Z,8Z,11Z,14Z)/24:1(15Z)) (SMP21482); De Novo Triacylglycerol Biosynthesis TG(16:1(9Z)/20:4(8Z,11Z,14Z,17Z)/16:1(9Z)) (SMP21589); De Novo Triacylglycerol Biosynthesis TG(16:1(9Z)/20:4(8Z,11Z,14Z,17Z)/18:1(11Z)) (SMP21590); De Novo Triacylglycerol Biosynthesis TG(16:1(9Z)/20:4(8Z,11Z,14Z,17Z)/18:1(9Z)) (SMP21591); De Novo Triacylglycerol Biosynthesis TG(16:1(9Z)/20:4(8Z,11Z,14Z,17Z)/18:2(9Z,12Z)) (SMP21596); De Novo Triacylglycerol Biosynthesis TG(16:1(9Z)/20:4(8Z,11Z,14Z,17Z)/18:3(6Z,9Z,12Z)) (SMP21597); De Novo Triacylglycerol Biosynthesis TG(16:1(9Z)/20:4(8Z,11Z,14Z,17Z)/18:3(9Z,12Z,15Z)) (SMP21602); De Novo Triacylglycerol Biosynthesis TG(16:1(9Z)/20:4(8Z,11Z,14Z,17Z)/18:4(6Z,9Z,12Z,15Z)) (SMP21603); De Novo Triacylglycerol Biosynthesis TG(16:1(9Z)/20:4(8Z,11Z,14Z,17Z)/20:1(11Z)) (SMP21592); De Novo Triacylglycerol Biosynthesis TG(16:1(9Z)/20:4(8Z,11Z,14Z,17Z)/20:2(11Z,14Z)) (SMP32911); De Novo Triacylglycerol Biosynthesis TG(16:1(9Z)/20:4(8Z,11Z,14Z,17Z)/20:3(5Z,8Z,11Z)) (SMP21593); De Novo Triacylglycerol Biosynthesis TG(16:1(9Z)/20:4(8Z,11Z,14Z,17Z)/20:3(8Z,11Z,14Z)) (SMP32912); De Novo Triacylglycerol Biosynthesis TG(16:1(9Z)/20:4(8Z,11Z,14Z,17Z)/20:4(5Z,8Z,11Z,14Z)) (SMP21598); De Novo Triacylglycerol Biosynthesis TG(16:1(9Z)/20:4(8Z,11Z,14Z,17Z)/20:4(8Z,11Z,14Z,17Z)) (SMP21604); De Novo Triacylglycerol Biosynthesis TG(16:1(9Z)/20:4(8Z,11Z,14Z,17Z)/20:5(5Z,8Z,11Z,14Z,17Z)) (SMP21605); De Novo Triacylglycerol Biosynthesis TG(16:1(9Z)/20:4(8Z,11Z,14Z,17Z)/22:1(13Z)) (SMP21594)

Protein: Glycerol-3-phosphate acyltransferase 1, mitochondrial (gene GPAM, UniProt Q9HCL2, HMDBP00838, locus 10q25.2); also called GPAT-1 (part 94 of 163)